Drug metabolism in Mus musculus (part 8 of 9)
Subsystem of Mus musculus (SchroederLabWSU/ecMMU1868-TPS), a genome-scale metabolic model of Mus musculus. It holds 1421 reactions and 65 genes.

- AM1Ac (cyclosporine) [cytoplasm] -> AM1Ac (cyclosporine) [endoplasmic_reticulum]. AM1ACCSitr, no gene assigned.
- AM1Ac (cyclosporine) [cytoplasm] -> AM1Ac (cyclosporine) [extracellular]. Efflux of AM1Ac-cyclosporine into hepatic vein, no gene assigned.
- AM1Ac (cyclosporine) [extracellular] -> AM1Ac (cyclosporine) [cytoplasm]. Efflux of AM1Ac-cyclosporine into hepatic vein (reversible), no gene assigned.
- AM1AL (cyclosporine) + Nicotinamide Adenine Dinucleotide Phosphate - Reduced + Oxygen -> AM1A (cyclosporine) + Water + Nicotinamide Adenine Dinucleotide Phosphate in the endoplasmic_reticulum. Formation of AM1A-cyclosporine in hepatocytes, no gene assigned.
- AM1A (cyclosporine) [endoplasmic_reticulum] -> AM1A (cyclosporine) [cytoplasm]. AM1ACSitr, no gene assigned.
- AM1A (cyclosporine) [cytoplasm] -> AM1A (cyclosporine) [endoplasmic_reticulum]. AM1ACSitr (reversible), no gene assigned.
- AM1A (cyclosporine) [cytoplasm] + Adenosine Triphosphate [cytoplasm] + Water [cytoplasm] -> Adenosine Diphosphate [cytoplasm] + AM1A (cyclosporine) [extracellular] + Proton [cytoplasm] + Orthophosphate [cytoplasm]. Efflux of AM1A-cyclosporine into bile, no gene assigned.
- AM1A (cyclosporine) [extracellular] -> AM1A (cyclosporine) [cytoplasm]. Efflux of AM1A (cyclosporine) into portal blood (reversible), no gene assigned.
- AM1A (cyclosporine) [cytoplasm] -> AM1A (cyclosporine) [extracellular]. Efflux of AM1A (cyclosporine) into portal blood, no gene assigned.
- AM1 (cyclosporine) + Nicotinamide Adenine Dinucleotide Phosphate -> AM1AL (cyclosporine) + Proton + Nicotinamide Adenine Dinucleotide Phosphate - Reduced in the cytoplasm. Formation of AM1AL-cyclosporine in hepatocytes, no gene assigned.
- AM1AL (cyclosporine) [cytoplasm] -> AM1AL (cyclosporine) [endoplasmic_reticulum]. AM1ALCSitr, no gene assigned.
- AM1AL (cyclosporine) [endoplasmic_reticulum] -> AM1AL (cyclosporine) [cytoplasm]. AM1ALCSitr (reversible), no gene assigned.
- AM1AL (cyclosporine) [cytoplasm] + Adenosine Triphosphate [cytoplasm] + Water [cytoplasm] -> Adenosine Diphosphate [cytoplasm] + AM1AL (cyclosporine) [extracellular] + Proton [cytoplasm] + Orthophosphate [cytoplasm]. Efflux of AM1AL-cyclosporine into bile, no gene assigned.
- AM1AL (cyclosporine) [extracellular] -> AM1AL (cyclosporine) [cytoplasm]. Efflux of AM1AL (cyclosporine) into portal blood (reversible), no gene assigned.
- AM1AL (cyclosporine) [cytoplasm] -> AM1AL (cyclosporine) [extracellular]. Efflux of AM1AL (cyclosporine) into portal blood, no gene assigned.
- AM1c (cyclosporine) + Proton + Nicotinamide Adenine Dinucleotide Phosphate - Reduced + Oxygen -> AM1c9 (cyclosporine) + Water + Nicotinamide Adenine Dinucleotide Phosphate in the endoplasmic_reticulum. Oxidation of AM1c to AM1c9 in hepatocytes (alternative mechanism), no gene assigned.
- AM1c9 (cyclosporine) [endoplasmic_reticulum] -> AM1c9 (cyclosporine) [cytoplasm]. AM1C9CSitr, no gene assigned.
- AM1c9 (cyclosporine) [cytoplasm] -> AM1c9 (cyclosporine) [endoplasmic_reticulum]. AM1C9CSitr (reversible), no gene assigned.
- AM1c9 (cyclosporine) [cytoplasm] + Adenosine Triphosphate [cytoplasm] + Water [cytoplasm] -> Adenosine Diphosphate [cytoplasm] + AM1c9 (cyclosporine) [extracellular] + Proton [cytoplasm] + Orthophosphate [cytoplasm]. Efflux of AM1c9-cyclosporine into bile, no gene assigned.
- AM1c9 (cyclosporine) [extracellular] -> AM1c9 (cyclosporine) [cytoplasm]. Efflux of AM1c9-cyclosporine into hepatic vein (reversible), no gene assigned.
- AM1c9 (cyclosporine) [cytoplasm] -> AM1c9 (cyclosporine) [extracellular]. Efflux of AM1c9-cyclosporine into hepatic vein, no gene assigned.
- cyclosporine + Proton + Nicotinamide Adenine Dinucleotide Phosphate - Reduced + Oxygen -> AM1c (cyclosporine) + Water + Nicotinamide Adenine Dinucleotide Phosphate in the endoplasmic_reticulum. Oxidation of cyclosporine to AM1c in hepatocytes, no gene assigned.
- AM1c (cyclosporine) [endoplasmic_reticulum] -> AM1c (cyclosporine) [cytoplasm]. AM1CCSitr, no gene assigned.
- AM1c (cyclosporine) [cytoplasm] -> AM1c (cyclosporine) [endoplasmic_reticulum]. AM1CCSitr (reversible), no gene assigned.
- AM1c (cyclosporine) + Uridine-5'-Diphosphate-Glucuronate -> AM1c-glucuronide (cyclosporine) + Proton + Uridine Diphosphate in the endoplasmic_reticulum. Glucuronidation of AM1c in hepatocytes, no gene assigned.
- AM1c-glucuronide (cyclosporine) [endoplasmic_reticulum] -> AM1c-glucuronide (cyclosporine) [cytoplasm]. AM1CGLCitr (reversible), no gene assigned.
- AM1c-glucuronide (cyclosporine) [cytoplasm] -> AM1c-glucuronide (cyclosporine) [endoplasmic_reticulum]. AM1CGLCitr, no gene assigned.
- AM1c-glucuronide (cyclosporine) [cytoplasm] + Adenosine Triphosphate [cytoplasm] + Water [cytoplasm] -> Adenosine Diphosphate [cytoplasm] + AM1c-glucuronide (cyclosporine) [extracellular] + Proton [cytoplasm] + Orthophosphate [cytoplasm]. Efflux of AM1c-glucuronide into bile, no gene assigned.
- AM1c (cyclosporine) [cytoplasm] + Adenosine Triphosphate [cytoplasm] + Water [cytoplasm] -> Adenosine Diphosphate [cytoplasm] + AM1c (cyclosporine) [extracellular] + Proton [cytoplasm] + Orthophosphate [cytoplasm]. Efflux of AM1c-cyclosporine into bile, no gene assigned.
- AM1c (cyclosporine) [extracellular] -> AM1c (cyclosporine) [cytoplasm]. Efflux of AM1c-cyclosporine into hepatic vein (reversible), no gene assigned.
- AM1c (cyclosporine) [cytoplasm] -> AM1c (cyclosporine) [extracellular]. Efflux of AM1c-cyclosporine into hepatic vein, no gene assigned.
- cyclosporine + Proton + Nicotinamide Adenine Dinucleotide Phosphate - Reduced + Oxygen -> AM1 (cyclosporine) + Water + Nicotinamide Adenine Dinucleotide Phosphate in the endoplasmic_reticulum. Oxidation of cyclosporine to AM1 in hepatocytes, encoded by Cyp3a25.
- AM1 (cyclosporine) [endoplasmic_reticulum] -> AM1 (cyclosporine) [cytoplasm]. AM1CSAitr, no gene assigned.
- AM1 (cyclosporine) [cytoplasm] -> AM1 (cyclosporine) [endoplasmic_reticulum]. AM1CSAitr (reversible), no gene assigned.
- AM1 (cyclosporine) [cytoplasm] -> AM1 (cyclosporine) [extracellular]. Efflux of AM1 (cyclosporine) into portal blood, no gene assigned.
- AM1 (cyclosporine) [extracellular] -> AM1 (cyclosporine) [cytoplasm]. Efflux of AM1 (cyclosporine) into portal blood (reversible), no gene assigned.
- AM1 (cyclosporine) [cytoplasm] + Adenosine Triphosphate [cytoplasm] + Water [cytoplasm] -> Adenosine Diphosphate [cytoplasm] + AM1 (cyclosporine) [extracellular] + Proton [cytoplasm] + Orthophosphate [cytoplasm]. Efflux of AM1-cyclosporine into bile, no gene assigned.
- cyclosporine + Proton + Nicotinamide Adenine Dinucleotide Phosphate - Reduced + Oxygen -> AM1 (cyclosporine) + Water + Nicotinamide Adenine Dinucleotide Phosphate in the endoplasmic_reticulum. Oxidation of cyclosporine to AM1 in hepatocytes, encoded by Cyp3a13.
- cyclosporine + Proton + Nicotinamide Adenine Dinucleotide Phosphate - Reduced + Oxygen -> AM1 (cyclosporine) + Water + Nicotinamide Adenine Dinucleotide Phosphate in the endoplasmic_reticulum. Oxidation of cyclosporine to AM1 in hepatocytes, encoded by Cyp3a16.
- cyclosporine + Proton + Nicotinamide Adenine Dinucleotide Phosphate - Reduced + Oxygen -> AM1 (cyclosporine) + Water + Nicotinamide Adenine Dinucleotide Phosphate in the endoplasmic_reticulum. Oxidation of cyclosporine to AM1 in hepatocytes, encoded by Cyp3a44.
- cyclosporine + Proton + Nicotinamide Adenine Dinucleotide Phosphate - Reduced + Oxygen -> AM1 (cyclosporine) + Water + Nicotinamide Adenine Dinucleotide Phosphate in the endoplasmic_reticulum. Oxidation of cyclosporine to AM1 in hepatocytes, encoded by Cyp3a11.
- cyclosporine + Proton + Nicotinamide Adenine Dinucleotide Phosphate - Reduced + Oxygen -> AM1 (cyclosporine) + Water + Nicotinamide Adenine Dinucleotide Phosphate in the endoplasmic_reticulum. Oxidation of cyclosporine to AM1 in hepatocytes, encoded by Cyp3a59.
- cyclosporine + Proton + Nicotinamide Adenine Dinucleotide Phosphate - Reduced + Oxygen -> AM1 (cyclosporine) + Water + Nicotinamide Adenine Dinucleotide Phosphate in the endoplasmic_reticulum. Oxidation of cyclosporine to AM1 in hepatocytes, encoded by Cyp3a57.
- cyclosporine + Proton + Nicotinamide Adenine Dinucleotide Phosphate - Reduced + Oxygen -> AM1 (cyclosporine) + Water + Nicotinamide Adenine Dinucleotide Phosphate in the endoplasmic_reticulum. Oxidation of cyclosporine to AM1 in hepatocytes, encoded by Cyp3a41b.
- cyclosporine + Proton + Nicotinamide Adenine Dinucleotide Phosphate - Reduced + Oxygen -> AM1 (cyclosporine) + Water + Nicotinamide Adenine Dinucleotide Phosphate in the endoplasmic_reticulum. Oxidation of cyclosporine to AM1 in hepatocytes, encoded by Cyp3a41a.
- cyclosporine + Proton + Nicotinamide Adenine Dinucleotide Phosphate - Reduced + Oxygen -> AM9 (cyclosporine) + Water + Nicotinamide Adenine Dinucleotide Phosphate in the endoplasmic_reticulum. Oxidation of cyclosporine to AM9 in hepatocytes, encoded by Cyp3a25.
- AM9 (cyclosporine) [endoplasmic_reticulum] -> AM9 (cyclosporine) [cytoplasm]. AM9CSAitr, no gene assigned.
- AM9 (cyclosporine) [cytoplasm] -> AM9 (cyclosporine) [endoplasmic_reticulum]. AM9CSAitr (reversible), no gene assigned.
- AM9 (cyclosporine) [cytoplasm] + Adenosine Triphosphate [cytoplasm] + Water [cytoplasm] -> Adenosine Diphosphate [cytoplasm] + AM9 (cyclosporine) [extracellular] + Proton [cytoplasm] + Orthophosphate [cytoplasm]. Efflux of AM9-cyclosporine into bile, no gene assigned.
- AM9 (cyclosporine) [extracellular] -> AM9 (cyclosporine) [cytoplasm]. Efflux of AM9 (cyclosporine) into portal blood (reversible), no gene assigned.
- AM9 (cyclosporine) [cytoplasm] -> AM9 (cyclosporine) [extracellular]. Efflux of AM9 (cyclosporine) into portal blood, no gene assigned.
- cyclosporine + Proton + Nicotinamide Adenine Dinucleotide Phosphate - Reduced + Oxygen -> AM9 (cyclosporine) + Water + Nicotinamide Adenine Dinucleotide Phosphate in the endoplasmic_reticulum. Oxidation of cyclosporine to AM9 in hepatocytes, encoded by Cyp3a13.
- cyclosporine + Proton + Nicotinamide Adenine Dinucleotide Phosphate - Reduced + Oxygen -> AM9 (cyclosporine) + Water + Nicotinamide Adenine Dinucleotide Phosphate in the endoplasmic_reticulum. Oxidation of cyclosporine to AM9 in hepatocytes, encoded by Cyp3a16.
- cyclosporine + Proton + Nicotinamide Adenine Dinucleotide Phosphate - Reduced + Oxygen -> AM9 (cyclosporine) + Water + Nicotinamide Adenine Dinucleotide Phosphate in the endoplasmic_reticulum. Oxidation of cyclosporine to AM9 in hepatocytes, encoded by Cyp3a44.
- cyclosporine + Proton + Nicotinamide Adenine Dinucleotide Phosphate - Reduced + Oxygen -> AM9 (cyclosporine) + Water + Nicotinamide Adenine Dinucleotide Phosphate in the endoplasmic_reticulum. Oxidation of cyclosporine to AM9 in hepatocytes, encoded by Cyp3a11.
- cyclosporine + Proton + Nicotinamide Adenine Dinucleotide Phosphate - Reduced + Oxygen -> AM9 (cyclosporine) + Water + Nicotinamide Adenine Dinucleotide Phosphate in the endoplasmic_reticulum. Oxidation of cyclosporine to AM9 in hepatocytes, encoded by Cyp3a59.
- cyclosporine + Proton + Nicotinamide Adenine Dinucleotide Phosphate - Reduced + Oxygen -> AM9 (cyclosporine) + Water + Nicotinamide Adenine Dinucleotide Phosphate in the endoplasmic_reticulum. Oxidation of cyclosporine to AM9 in hepatocytes, encoded by Cyp3a57.
- cyclosporine + Proton + Nicotinamide Adenine Dinucleotide Phosphate - Reduced + Oxygen -> AM9 (cyclosporine) + Water + Nicotinamide Adenine Dinucleotide Phosphate in the endoplasmic_reticulum. Oxidation of cyclosporine to AM9 in hepatocytes, encoded by Cyp3a41b.
- cyclosporine + Proton + Nicotinamide Adenine Dinucleotide Phosphate - Reduced + Oxygen -> AM9 (cyclosporine) + Water + Nicotinamide Adenine Dinucleotide Phosphate in the endoplasmic_reticulum. Oxidation of cyclosporine to AM9 in hepatocytes, encoded by Cyp3a41a.
- Adenosine Triphosphate [cytoplasm] + carboxy-gliclazide [cytoplasm] + Water [cytoplasm] -> Adenosine Diphosphate [cytoplasm] + carboxy-gliclazide [extracellular] + Proton [cytoplasm] + Orthophosphate [cytoplasm]. Excretion of carboxy-gliclazide into bile, no gene assigned.
- carboxy-gliclazide [extracellular] -> carboxy-gliclazide [cytoplasm]. Excretion of carboxy-gliclazide into hepatic vein (reversible), no gene assigned.
- carboxy-gliclazide [cytoplasm] -> carboxy-gliclazide [endoplasmic_reticulum]. CRGLZitr (reversible), no gene assigned.
- carboxy-gliclazide [endoplasmic_reticulum] -> carboxy-gliclazide [cytoplasm]. CRGLZitr, no gene assigned.
- carboxy-gliclazide [cytoplasm] -> carboxy-gliclazide [extracellular]. Excretion of carboxy-gliclazide into hepatic vein, no gene assigned.
- Methyl-hydroxy-gliclazide + Oxygen -> carboxy-gliclazide + Water + Proton in the endoplasmic_reticulum. Oxidation of methyl-hydroxy-gliclazide to carboxy-gliclazide in hepatocytes, no gene assigned.
- cerivastatin-M22 [endoplasmic_reticulum] -> cerivastatin-M22 [cytoplasm]. CRVSM22itr, no gene assigned.
- cerivastatin-M22 [cytoplasm] -> cerivastatin-M22 [endoplasmic_reticulum]. CRVSM22itr (reversible), no gene assigned.
- cerivastatin-M31 [cytoplasm] -> cerivastatin-M31 [endoplasmic_reticulum]. CRVSM31itr, no gene assigned.
- cerivastatin-M31 [endoplasmic_reticulum] -> cerivastatin-M31 [cytoplasm]. CRVSM31itr (reversible), no gene assigned.
- cyclosporine + 3'-Phosphoadenylyl Sulfate -> cyclosporine-sulphate + Proton + Adenosine 3,5-Bismonophosphate in the cytoplasm. Conjugation of cyclosporine with sulphate for excretion in hepatocytes, no gene assigned.
- Adenosine Triphosphate [cytoplasm] + cyclosporine-sulphate [cytoplasm] + Water [cytoplasm] -> Adenosine Diphosphate [cytoplasm] + cyclosporine-sulphate [extracellular] + Proton [cytoplasm] + Orthophosphate [cytoplasm]. Efflux of cyclosporine-sulphate into bile, no gene assigned.
- cyclosporine-sulphate [extracellular] -> cyclosporine-sulphate [cytoplasm]. Efflux of cyclosporine-sulphate into hepatic vein (reversible), no gene assigned.
- cyclosporine-sulphate [cytoplasm] -> cyclosporine-sulphate [extracellular]. Efflux of cyclosporine-sulphate into hepatic vein, no gene assigned.
- cyclosporine [cytoplasm] -> cyclosporine [endoplasmic_reticulum]. CSAitr, no gene assigned.
- cyclosporine [endoplasmic_reticulum] -> cyclosporine [cytoplasm]. CSAitr (reversible), no gene assigned.
- cyclosporine [cytoplasm] -> cyclosporine [extracellular]. Uptake of cyclosporine by the enterocytes (reversible), no gene assigned.
- cyclosporine [extracellular] -> cyclosporine [cytoplasm]. Uptake of cyclosporine by the enterocytes, no gene assigned.
- Adenosine Triphosphate [cytoplasm] + cyclosporine [cytoplasm] + Water [cytoplasm] -> Adenosine Diphosphate [cytoplasm] + cyclosporine [extracellular] + Proton [cytoplasm] + Orthophosphate [cytoplasm]. Efflux of cyclosporine by P-gp from the enterocytes into lumen, encoded by Abcb1b.
- Acetyl Coenzyme A + cysteine-conjugate-acetaminophen -> Coenzyme A + Proton + acetaminophen-mercapturate-conjugate/N-acetyl-cysteine-acetaminophen in the cytoplasm. Acetylation of cysteine-conjugate-acetaminophen in hepatocytes, no gene assigned.
- Adenosine Triphosphate [cytoplasm] + Water [cytoplasm] + acetaminophen-mercapturate-conjugate/N-acetyl-cysteine-acetaminophen [cytoplasm] -> Adenosine Diphosphate [cytoplasm] + Proton [cytoplasm] + acetaminophen-mercapturate-conjugate/N-acetyl-cysteine-acetaminophen [extracellular] + Orthophosphate [cytoplasm]. Efflux of acetaminophen-mercapturate-conjugate from enterocytes into portal blood, encoded by Abcc3.
- Adenosine Triphosphate [cytoplasm] + Water [cytoplasm] + acetaminophen-mercapturate-conjugate/N-acetyl-cysteine-acetaminophen [extracellular] -> Adenosine Diphosphate [cytoplasm] + Proton [cytoplasm] + acetaminophen-mercapturate-conjugate/N-acetyl-cysteine-acetaminophen [cytoplasm] + Orthophosphate [cytoplasm]. Uptake of acetaminophen-mercapturate-conjugate by the hepatocytes, encoded by Abcc3.
- cysteine-conjugate-acetaminophen [endoplasmic_reticulum] -> cysteine-conjugate-acetaminophen [cytoplasm]. CYSACMPitr, no gene assigned.
- cysteine-conjugate-acetaminophen [cytoplasm] -> cysteine-conjugate-acetaminophen [endoplasmic_reticulum]. CYSACMPitr (reversible), no gene assigned.
- Adenosine Triphosphate [cytoplasm] + cysteine-conjugate-acetaminophen [cytoplasm] + Water [cytoplasm] -> Adenosine Diphosphate [cytoplasm] + cysteine-conjugate-acetaminophen [extracellular] + Proton [cytoplasm] + Orthophosphate [cytoplasm]. Efflux of cysteine-conjugate-acetaminophen into hepatic vein, no gene assigned.
- Adenosine Triphosphate [cytoplasm] + dehydro-gliclazide [cytoplasm] + Water [cytoplasm] -> Adenosine Diphosphate [cytoplasm] + dehydro-gliclazide [extracellular] + Proton [cytoplasm] + Orthophosphate [cytoplasm]. Excretion of dehydro-gliclazide into bile, no gene assigned.
- dehydro-gliclazide [extracellular] -> dehydro-gliclazide [cytoplasm]. Excretion of dehydro-gliclazide into hepatic vein (reversible), no gene assigned.
- dehydro-gliclazide [cytoplasm] -> dehydro-gliclazide [extracellular]. Excretion of dehydro-gliclazide into hepatic vein, no gene assigned.
- Gliclazide + Nicotinamide Adenine Dinucleotide Phosphate -> dehydro-gliclazide + Proton + Nicotinamide Adenine Dinucleotide Phosphate - Reduced in the cytoplasm. Dehydrogenation of gliclazide to dehydro-gliclazide in hepatocytes, no gene assigned.
- des-isopropyl-dihydro-fluvastatin-tetranor + Uridine-5'-Diphosphate-Glucuronate -> des-isopropyl-dihydro-fluvastatin-tetranor-glucuronide + Proton + Uridine Diphosphate in the endoplasmic_reticulum. Glucuronidation of des-isopropyl-dihydro-fluvastatin-tetranor, no gene assigned.
- des-isopropyl-dihydro-fluvastatin-tetranor-glucuronide [endoplasmic_reticulum] -> des-isopropyl-dihydro-fluvastatin-tetranor-glucuronide [cytoplasm]. FVSTETGLUitr (reversible), no gene assigned.
- des-isopropyl-dihydro-fluvastatin-tetranor-glucuronide [cytoplasm] -> des-isopropyl-dihydro-fluvastatin-tetranor-glucuronide [endoplasmic_reticulum]. FVSTETGLUitr, no gene assigned.
- des-isopropyl-dihydro-fluvastatin-tetranor-glucuronide [cytoplasm] -> des-isopropyl-dihydro-fluvastatin-tetranor-glucuronide [extracellular]. Exit of des-isopropyl-dihydro-fluvastatin-tetranor-glucuronide into hepatic vein for excretion in urine, no gene assigned.
- des-isopropyl-dihydro-fluvastatin-tetranor-glucuronide [extracellular] -> des-isopropyl-dihydro-fluvastatin-tetranor-glucuronide [cytoplasm]. Exit of des-isopropyl-dihydro-fluvastatin-tetranor-glucuronide into hepatic vein for excretion in urine (reversible), no gene assigned.
- des-isopropyl-dihydro-fluvastatin-tetranor [cytoplasm] -> des-isopropyl-dihydro-fluvastatin-tetranor [endoplasmic_reticulum]. FVSTETitr, no gene assigned.
- des-isopropyl-dihydro-fluvastatin-tetranor [endoplasmic_reticulum] -> des-isopropyl-dihydro-fluvastatin-tetranor [cytoplasm]. FVSTETitr (reversible), no gene assigned.
- des-isopropyl-dihydro-fluvastatin-tetranor [cytoplasm] -> des-isopropyl-dihydro-fluvastatin-tetranor [extracellular]. Exit of des-isopropyl-dihydro-fluvastatin-tetranor into hepatic vein for excretion in urine, no gene assigned.
- des-isopropyl-dihydro-fluvastatin-tetranor [extracellular] -> des-isopropyl-dihydro-fluvastatin-tetranor [cytoplasm]. Exit of des-isopropyl-dihydro-fluvastatin-tetranor into hepatic vein for excretion in urine (reversible), no gene assigned.
- Glycine [endoplasmic_reticulum] -> Glycine [cytoplasm]. GLYitr, no gene assigned.
- Glycine [cytoplasm] -> Glycine [endoplasmic_reticulum]. GLYitr (reversible), no gene assigned.
- Adenosine Triphosphate [cytoplasm] + Gliclazide [cytoplasm] + Water [cytoplasm] -> Adenosine Diphosphate [cytoplasm] + Gliclazide [extracellular] + Proton [cytoplasm] + Orthophosphate [cytoplasm]. Excretion of gliclazide into bile, no gene assigned.
- Gliclazide [extracellular] -> Gliclazide [cytoplasm]. Uptake of gliclazide into enterocytes, no gene assigned.
- Gliclazide [cytoplasm] -> Gliclazide [endoplasmic_reticulum]. GLZitr, no gene assigned.
- Gliclazide [endoplasmic_reticulum] -> Gliclazide [cytoplasm]. GLZitr (reversible), no gene assigned.
- Gliclazide [cytoplasm] -> Gliclazide [extracellular]. Uptake of gliclazide into enterocytes (reversible), no gene assigned.
- Gliclazide + Proton + Nicotinamide Adenine Dinucleotide Phosphate - Reduced + Oxygen -> Water + Methyl-hydroxy-gliclazide + Nicotinamide Adenine Dinucleotide Phosphate in the endoplasmic_reticulum. Oxidation of gliclazide to methyl-hydroxy-gliclazide in hepatocytes, encoded by Cyp2c66.
- Methyl-hydroxy-gliclazide [endoplasmic_reticulum] -> Methyl-hydroxy-gliclazide [cytoplasm]. MHGLZitr, no gene assigned.
- Adenosine Triphosphate [cytoplasm] + Water [cytoplasm] + Methyl-hydroxy-gliclazide [cytoplasm] -> Adenosine Diphosphate [cytoplasm] + Proton [cytoplasm] + Methyl-hydroxy-gliclazide [extracellular] + Orthophosphate [cytoplasm]. Excretion of Methyl-hydroxy-gliclazide into bile, no gene assigned.
- Methyl-hydroxy-gliclazide [extracellular] -> Methyl-hydroxy-gliclazide [cytoplasm]. Excretion of Methyl-hydroxy-gliclazide into hepatic vein (reversible), no gene assigned.
- Methyl-hydroxy-gliclazide [cytoplasm] -> Methyl-hydroxy-gliclazide [endoplasmic_reticulum]. MHGLZitr (reversible), no gene assigned.
- Methyl-hydroxy-gliclazide [cytoplasm] -> Methyl-hydroxy-gliclazide [extracellular]. Excretion of Methyl-hydroxy-gliclazide into hepatic vein, no gene assigned.
- Gliclazide + Proton + Nicotinamide Adenine Dinucleotide Phosphate - Reduced + Oxygen -> Water + Methyl-hydroxy-gliclazide + Nicotinamide Adenine Dinucleotide Phosphate in the endoplasmic_reticulum. Oxidation of gliclazide to methyl-hydroxy-gliclazide in hepatocytes, encoded by Cyp2c65.
- Gliclazide + Proton + Nicotinamide Adenine Dinucleotide Phosphate - Reduced + Oxygen -> Water + Methyl-hydroxy-gliclazide + Nicotinamide Adenine Dinucleotide Phosphate in the endoplasmic_reticulum. Oxidation of gliclazide to methyl-hydroxy-gliclazide in hepatocytes, encoded by Cyp2c55.
- Gliclazide + Proton + Nicotinamide Adenine Dinucleotide Phosphate - Reduced + Oxygen -> Water + Methyl-hydroxy-gliclazide + Nicotinamide Adenine Dinucleotide Phosphate in the endoplasmic_reticulum. Oxidation of gliclazide to methyl-hydroxy-gliclazide in hepatocytes, encoded by Cyp2c29.
- thiomethyl-conjugate-acetaminophen + Uridine-5'-Diphosphate-Glucuronate -> glucuronide-thiomethyl-acetaminophen conjugate + Proton + Uridine Diphosphate in the endoplasmic_reticulum. Glucuronidation of thiomethyl-acetaminophen conjugate in hepatocytes, no gene assigned.
- glucuronide-thiomethyl-acetaminophen conjugate [endoplasmic_reticulum] -> glucuronide-thiomethyl-acetaminophen conjugate [cytoplasm]. GTACMPitr (reversible), no gene assigned.
- glucuronide-thiomethyl-acetaminophen conjugate [cytoplasm] -> glucuronide-thiomethyl-acetaminophen conjugate [endoplasmic_reticulum]. GTACMPitr, no gene assigned.
- Adenosine Triphosphate [cytoplasm] + glucuronide-thiomethyl-acetaminophen conjugate [cytoplasm] + Water [cytoplasm] -> Adenosine Diphosphate [cytoplasm] + glucuronide-thiomethyl-acetaminophen conjugate [extracellular] + Proton [cytoplasm] + Orthophosphate [cytoplasm]. Efflux of glucuronide-thiomethyl-acetaminophen conjugate into hepatic vein, no gene assigned.
- ibuprofen acyl glucuronide [endoplasmic_reticulum] -> ibuprofen acyl glucuronide [cytoplasm]. IBUPGLUCitr, no gene assigned.
- ibuprofen acyl glucuronide [cytoplasm] -> ibuprofen acyl glucuronide [endoplasmic_reticulum]. IBUPGLUCitr (reversible), no gene assigned.
- ibuprofen acyl glucuronide [cytoplasm] -> ibuprofen acyl glucuronide [extracellular]. Uptake of ibuprofen acyl glucuronide into hepatocytes (reversible), no gene assigned.
- ibuprofen acyl glucuronide [extracellular] -> ibuprofen acyl glucuronide [cytoplasm]. Uptake of ibuprofen acyl glucuronide into hepatocytes, no gene assigned.
- Adenosine Triphosphate [cytoplasm] + Water [cytoplasm] + ibuprofen acyl glucuronide [cytoplasm] -> Adenosine Diphosphate [cytoplasm] + Proton [cytoplasm] + ibuprofen acyl glucuronide [extracellular] + Orthophosphate [cytoplasm]. Release of iboprofen acyl glucuronides into the portal blood, no gene assigned.
- ibuprofen-S + Uridine-5'-Diphosphate-Glucuronate -> ibuprofen acyl glucuronide + Uridine Diphosphate in the endoplasmic_reticulum. Glucuronidation of ibuprofen in hepatocytes, encoded by Ugt1a2.
- ibuprofen-S + Uridine-5'-Diphosphate-Glucuronate -> ibuprofen acyl glucuronide + Uridine Diphosphate in the endoplasmic_reticulum. Glucuronidation of ibuprofen in hepatocytes, encoded by Ugt1a9.
- ibuprofen-S + Uridine-5'-Diphosphate-Glucuronate -> ibuprofen acyl glucuronide + Uridine Diphosphate in the endoplasmic_reticulum. Glucuronidation of ibuprofen in hepatocytes, encoded by Ugt1a10.
- ibuprofen-S + Uridine-5'-Diphosphate-Glucuronate -> ibuprofen acyl glucuronide + Uridine Diphosphate in the endoplasmic_reticulum. Glucuronidation of ibuprofen in hepatocytes, encoded by Ugt2b35.
- ibuprofen-S + Uridine-5'-Diphosphate-Glucuronate -> ibuprofen acyl glucuronide + Uridine Diphosphate in the endoplasmic_reticulum. Glucuronidation of ibuprofen in hepatocytes, encoded by Ugt2b36.
- Adenosine Triphosphate + Coenzyme A + ibuprofen-R -> Adenosine Monophosphate + ibuprofen-CoA-R form + Diphosphate in the cytoplasm. Thioesterification of ibuprofen R in hepatocytes, encoded by Acsl1.
- ibuprofen-CoA-R form -> ibuprofen-CoA-S form in the cytoplasm. Chiral conversion of R to S form of iburpofen in hepatocytes, encoded by Amacr.
- ibuprofen-CoA-S form -> ibuprofen-CoA-R form in the cytoplasm. Chiral conversion of R to S form of iburpofen in hepatocytes (reversible), encoded by Amacr.
- Water + ibuprofen-CoA-S form -> Coenzyme A + Proton + ibuprofen-S in the cytoplasm. Hydrolysis of ibuprofen-CoA in hepatocytes, encoded by Acot2.
- ibuprofen-S [cytoplasm] -> ibuprofen-S [endoplasmic_reticulum]. IBUP Sitr, no gene assigned.
- Proton + ibuprofen-S + Nicotinamide Adenine Dinucleotide Phosphate - Reduced + Oxygen -> 1-hydroxy S-ibuprofen + Water + Nicotinamide Adenine Dinucleotide Phosphate in the endoplasmic_reticulum. Oxidation of S-ibuprofen to 1-hydroxy ibuprofen, encoded by Cyp2c66.
- Proton + ibuprofen-S + Nicotinamide Adenine Dinucleotide Phosphate - Reduced + Oxygen -> 1-hydroxy S-ibuprofen + Water + Nicotinamide Adenine Dinucleotide Phosphate in the endoplasmic_reticulum. Oxidation of S-ibuprofen to 1-hydroxy ibuprofen, encoded by Cyp2c65.
- Proton + ibuprofen-S + Nicotinamide Adenine Dinucleotide Phosphate - Reduced + Oxygen -> 2-hydroxy-S-ibuprofen + Water + Nicotinamide Adenine Dinucleotide Phosphate in the endoplasmic_reticulum. Oxidation of S-ibuprofen to 2-hydroxy-ibuprofen in heaptocytes, encoded by Cyp2c66.
- Proton + ibuprofen-S + Nicotinamide Adenine Dinucleotide Phosphate - Reduced + Oxygen -> 2-hydroxy-S-ibuprofen + Water + Nicotinamide Adenine Dinucleotide Phosphate in the endoplasmic_reticulum. Oxidation of S-ibuprofen to 2-hydroxy-ibuprofen in heaptocytes, encoded by Cyp3a11.
- Proton + ibuprofen-S + Nicotinamide Adenine Dinucleotide Phosphate - Reduced + Oxygen -> 2-hydroxy-S-ibuprofen + Water + Nicotinamide Adenine Dinucleotide Phosphate in the endoplasmic_reticulum. Oxidation of S-ibuprofen to 2-hydroxy-ibuprofen in heaptocytes, encoded by Cyp3a59.
- Proton + ibuprofen-S + Nicotinamide Adenine Dinucleotide Phosphate - Reduced + Oxygen -> 2-hydroxy-S-ibuprofen + Water + Nicotinamide Adenine Dinucleotide Phosphate in the endoplasmic_reticulum. Oxidation of S-ibuprofen to 2-hydroxy-ibuprofen in heaptocytes, encoded by Cyp3a57.
- Proton + ibuprofen-S + Nicotinamide Adenine Dinucleotide Phosphate - Reduced + Oxygen -> 2-hydroxy-S-ibuprofen + Water + Nicotinamide Adenine Dinucleotide Phosphate in the endoplasmic_reticulum. Oxidation of S-ibuprofen to 2-hydroxy-ibuprofen in heaptocytes, encoded by Cyp3a41b.
- Proton + ibuprofen-S + Nicotinamide Adenine Dinucleotide Phosphate - Reduced + Oxygen -> 2-hydroxy-S-ibuprofen + Water + Nicotinamide Adenine Dinucleotide Phosphate in the endoplasmic_reticulum. Oxidation of S-ibuprofen to 2-hydroxy-ibuprofen in heaptocytes, encoded by Cyp2c65.
- Proton + ibuprofen-S + Nicotinamide Adenine Dinucleotide Phosphate - Reduced + Oxygen -> 2-hydroxy-S-ibuprofen + Water + Nicotinamide Adenine Dinucleotide Phosphate in the endoplasmic_reticulum. Oxidation of S-ibuprofen to 2-hydroxy-ibuprofen in heaptocytes, encoded by Cyp2c38.
- Proton + ibuprofen-S + Nicotinamide Adenine Dinucleotide Phosphate - Reduced + Oxygen -> 2-hydroxy-S-ibuprofen + Water + Nicotinamide Adenine Dinucleotide Phosphate in the endoplasmic_reticulum. Oxidation of S-ibuprofen to 2-hydroxy-ibuprofen in heaptocytes, encoded by Cyp2c29.
- Proton + ibuprofen-S + Nicotinamide Adenine Dinucleotide Phosphate - Reduced + Oxygen -> 2-hydroxy-S-ibuprofen + Water + Nicotinamide Adenine Dinucleotide Phosphate in the endoplasmic_reticulum. Oxidation of S-ibuprofen to 2-hydroxy-ibuprofen in heaptocytes, encoded by Cyp2c39.
- Proton + ibuprofen-S + Nicotinamide Adenine Dinucleotide Phosphate - Reduced + Oxygen -> 2-hydroxy-S-ibuprofen + Water + Nicotinamide Adenine Dinucleotide Phosphate in the endoplasmic_reticulum. Oxidation of S-ibuprofen to 2-hydroxy-ibuprofen in heaptocytes, encoded by Cyp3a25.
- Proton + ibuprofen-S + Nicotinamide Adenine Dinucleotide Phosphate - Reduced + Oxygen -> 2-hydroxy-S-ibuprofen + Water + Nicotinamide Adenine Dinucleotide Phosphate in the endoplasmic_reticulum. Oxidation of S-ibuprofen to 2-hydroxy-ibuprofen in heaptocytes, encoded by Cyp3a13.
- Proton + ibuprofen-S + Nicotinamide Adenine Dinucleotide Phosphate - Reduced + Oxygen -> 2-hydroxy-S-ibuprofen + Water + Nicotinamide Adenine Dinucleotide Phosphate in the endoplasmic_reticulum. Oxidation of S-ibuprofen to 2-hydroxy-ibuprofen in heaptocytes, encoded by Cyp3a16.
- Proton + ibuprofen-S + Nicotinamide Adenine Dinucleotide Phosphate - Reduced + Oxygen -> 2-hydroxy-S-ibuprofen + Water + Nicotinamide Adenine Dinucleotide Phosphate in the endoplasmic_reticulum. Oxidation of S-ibuprofen to 2-hydroxy-ibuprofen in heaptocytes, encoded by Cyp3a44.
- Proton + ibuprofen-S + Nicotinamide Adenine Dinucleotide Phosphate - Reduced + Oxygen -> 3-hydroxy S-ibuprofen + Water + Nicotinamide Adenine Dinucleotide Phosphate in the endoplasmic_reticulum. Oxidation of S-ibuprofen to 3-hydroxy-ibuprofen in heaptocytes, encoded by Cyp2c66.
- Proton + ibuprofen-S + Nicotinamide Adenine Dinucleotide Phosphate - Reduced + Oxygen -> 3-hydroxy S-ibuprofen + Water + Nicotinamide Adenine Dinucleotide Phosphate in the endoplasmic_reticulum. Oxidation of S-ibuprofen to 3-hydroxy-ibuprofen in heaptocytes, encoded by Cyp3a11.
- Proton + ibuprofen-S + Nicotinamide Adenine Dinucleotide Phosphate - Reduced + Oxygen -> 3-hydroxy S-ibuprofen + Water + Nicotinamide Adenine Dinucleotide Phosphate in the endoplasmic_reticulum. Oxidation of S-ibuprofen to 3-hydroxy-ibuprofen in heaptocytes, encoded by Cyp3a59.
- Proton + ibuprofen-S + Nicotinamide Adenine Dinucleotide Phosphate - Reduced + Oxygen -> 3-hydroxy S-ibuprofen + Water + Nicotinamide Adenine Dinucleotide Phosphate in the endoplasmic_reticulum. Oxidation of S-ibuprofen to 3-hydroxy-ibuprofen in heaptocytes, encoded by Cyp3a57.
- Proton + ibuprofen-S + Nicotinamide Adenine Dinucleotide Phosphate - Reduced + Oxygen -> 3-hydroxy S-ibuprofen + Water + Nicotinamide Adenine Dinucleotide Phosphate in the endoplasmic_reticulum. Oxidation of S-ibuprofen to 3-hydroxy-ibuprofen in heaptocytes, encoded by Cyp3a41b.
- Proton + ibuprofen-S + Nicotinamide Adenine Dinucleotide Phosphate - Reduced + Oxygen -> 3-hydroxy S-ibuprofen + Water + Nicotinamide Adenine Dinucleotide Phosphate in the endoplasmic_reticulum. Oxidation of S-ibuprofen to 3-hydroxy-ibuprofen in heaptocytes, encoded by Cyp2c65.
- Proton + ibuprofen-S + Nicotinamide Adenine Dinucleotide Phosphate - Reduced + Oxygen -> 3-hydroxy S-ibuprofen + Water + Nicotinamide Adenine Dinucleotide Phosphate in the endoplasmic_reticulum. Oxidation of S-ibuprofen to 3-hydroxy-ibuprofen in heaptocytes, encoded by Cyp2c38.
- Proton + ibuprofen-S + Nicotinamide Adenine Dinucleotide Phosphate - Reduced + Oxygen -> 3-hydroxy S-ibuprofen + Water + Nicotinamide Adenine Dinucleotide Phosphate in the endoplasmic_reticulum. Oxidation of S-ibuprofen to 3-hydroxy-ibuprofen in heaptocytes, encoded by Cyp2c29.
- Proton + ibuprofen-S + Nicotinamide Adenine Dinucleotide Phosphate - Reduced + Oxygen -> 3-hydroxy S-ibuprofen + Water + Nicotinamide Adenine Dinucleotide Phosphate in the endoplasmic_reticulum. Oxidation of S-ibuprofen to 3-hydroxy-ibuprofen in heaptocytes, encoded by Cyp2c39.
- Proton + ibuprofen-S + Nicotinamide Adenine Dinucleotide Phosphate - Reduced + Oxygen -> 3-hydroxy S-ibuprofen + Water + Nicotinamide Adenine Dinucleotide Phosphate in the endoplasmic_reticulum. Oxidation of S-ibuprofen to 3-hydroxy-ibuprofen in heaptocytes, encoded by Cyp3a25.
- Proton + ibuprofen-S + Nicotinamide Adenine Dinucleotide Phosphate - Reduced + Oxygen -> 3-hydroxy S-ibuprofen + Water + Nicotinamide Adenine Dinucleotide Phosphate in the endoplasmic_reticulum. Oxidation of S-ibuprofen to 3-hydroxy-ibuprofen in heaptocytes, encoded by Cyp3a13.
- Proton + ibuprofen-S + Nicotinamide Adenine Dinucleotide Phosphate - Reduced + Oxygen -> 3-hydroxy S-ibuprofen + Water + Nicotinamide Adenine Dinucleotide Phosphate in the endoplasmic_reticulum. Oxidation of S-ibuprofen to 3-hydroxy-ibuprofen in heaptocytes, encoded by Cyp3a16.
- Proton + ibuprofen-S + Nicotinamide Adenine Dinucleotide Phosphate - Reduced + Oxygen -> 3-hydroxy S-ibuprofen + Water + Nicotinamide Adenine Dinucleotide Phosphate in the endoplasmic_reticulum. Oxidation of S-ibuprofen to 3-hydroxy-ibuprofen in heaptocytes, encoded by Cyp3a44.
- ibuprofen-S [endoplasmic_reticulum] -> ibuprofen-S [cytoplasm]. IBUP Sitr (reversible), no gene assigned.
- Adenosine Triphosphate [cytoplasm] + Water [cytoplasm] + ibuprofen-S [cytoplasm] -> Adenosine Diphosphate [cytoplasm] + Proton [cytoplasm] + ibuprofen-S [extracellular] + Orthophosphate [cytoplasm]. Biliary excretion of ibuprofen from hepatocytes, no gene assigned.
- ibuprofen-S [extracellular] + Urate [cytoplasm] -> ibuprofen-S [cytoplasm] + Urate [extracellular]. Uptake of ibuprofen-S into hepatocytes, no gene assigned.
- ibuprofen-S [cytoplasm] + Urate [extracellular] -> ibuprofen-S [extracellular] + Urate [cytoplasm]. Uptake of ibuprofen-S into hepatocytes (reversible), no gene assigned.
- ibuprofen-S [extracellular] -> ibuprofen-S [cytoplasm]. Passive diffusion of ibuprofen S, no gene assigned.
- ibuprofen-S [cytoplasm] -> ibuprofen-S [extracellular]. Passive diffusion of ibuprofen S (reversible), no gene assigned.
- ibuprofen-R [extracellular] + Urate [cytoplasm] -> ibuprofen-R [cytoplasm] + Urate [extracellular]. Uptake of ibuprofen-R into hepatocytes, no gene assigned.
- ibuprofen-R [cytoplasm] -> ibuprofen-R [endoplasmic_reticulum]. IBUP Ritr, no gene assigned.
- Proton + ibuprofen-R + Nicotinamide Adenine Dinucleotide Phosphate - Reduced + Oxygen -> 2-hydroxy-R-ibuprofen + Water + Nicotinamide Adenine Dinucleotide Phosphate in the endoplasmic_reticulum. Oxidation of R-ibuprofen to 2-hydroxy-ibuprofen in heaptocytes, encoded by Cyp2c66.
- Proton + ibuprofen-R + Nicotinamide Adenine Dinucleotide Phosphate - Reduced + Oxygen -> 2-hydroxy-R-ibuprofen + Water + Nicotinamide Adenine Dinucleotide Phosphate in the endoplasmic_reticulum. Oxidation of R-ibuprofen to 2-hydroxy-ibuprofen in heaptocytes, encoded by Cyp3a11.
- Proton + ibuprofen-R + Nicotinamide Adenine Dinucleotide Phosphate - Reduced + Oxygen -> 2-hydroxy-R-ibuprofen + Water + Nicotinamide Adenine Dinucleotide Phosphate in the endoplasmic_reticulum. Oxidation of R-ibuprofen to 2-hydroxy-ibuprofen in heaptocytes, encoded by Cyp3a59.
- Proton + ibuprofen-R + Nicotinamide Adenine Dinucleotide Phosphate - Reduced + Oxygen -> 2-hydroxy-R-ibuprofen + Water + Nicotinamide Adenine Dinucleotide Phosphate in the endoplasmic_reticulum. Oxidation of R-ibuprofen to 2-hydroxy-ibuprofen in heaptocytes, encoded by Cyp3a57.
- Proton + ibuprofen-R + Nicotinamide Adenine Dinucleotide Phosphate - Reduced + Oxygen -> 2-hydroxy-R-ibuprofen + Water + Nicotinamide Adenine Dinucleotide Phosphate in the endoplasmic_reticulum. Oxidation of R-ibuprofen to 2-hydroxy-ibuprofen in heaptocytes, encoded by Cyp3a41b.
- Proton + ibuprofen-R + Nicotinamide Adenine Dinucleotide Phosphate - Reduced + Oxygen -> 2-hydroxy-R-ibuprofen + Water + Nicotinamide Adenine Dinucleotide Phosphate in the endoplasmic_reticulum. Oxidation of R-ibuprofen to 2-hydroxy-ibuprofen in heaptocytes, encoded by Cyp2c65.